KBase model GCF_000590475.1: Lipopolysaccharide Biosynthesis / Recycling
Organism: Stutzerimonas stutzeri
10 reactions and 3 genes.
The model file names no subsystems; reactions are grouped by the subsystem or pathway that their identifiers have in BiGG, VMH, KEGG or MetaCyc, so a group may be only a fragment of its pathway.

- ATP + heptosyl-heptosyl-kdo2-lipidA ⇌ ADP + 4 H+ + phospho-heptosyl-heptosyl-kdo2-lipidA in the cytosol. LPS heptose kinase I (LPS core synthesis), encoded by CH92_RS18665.
- ADP-L-glycero-D-manno-heptose + phospho-heptosyl-heptosyl-kdo2-lipidA → ADP + heptosyl-phospho-heptosyl-heptosyl-kdo2-lipidA in the cytosol. heptosyltransferase III (LPS core synthesis), no gene assigned.
- ATP + heptosyl-phospho-heptosyl-heptosyl-kdo2-lipidA → ADP + H+ + phospho-heptosyl-phospho-heptosyl-heptosyl-kdo2-lipidA in the cytosol. LPS heptose kinase II (LPS core synthesis), no gene assigned.
- CMP-KDO + phospho-heptosyl-phospho-heptosyl-heptosyl-kdo2-lipidA ⇌ CMP + H+ + kdo-phospho-heptosyl-phospho-heptosyl-heptosyl-kdo2-lipidA in the cytosol. 3-deoxy-D-manno-octulosonic acid transferase III (LPS core biosynthesis), encoded by CH92_RS18610.
- 4 H+ + dTDP-rhamnose + kdo-phospho-heptosyl-phospho-heptosyl-heptosyl-kdo2-lipidA → dTDP + inner core oligosaccharide lipid A in the cytosol. rhamnosyltransferase I (LPS core biosynthesis), no gene assigned.
- UDP-glucose + inner core oligosaccharide lipid A ⇌ UDP + 4 H+ + glucosyl-inner core oligosaccharide lipid A in the cytosol. glucosyltransferase I (LPS core synthesis), encoded by CH92_RS18670.
- UDP-glucose + glucosyl-inner core oligosaccharide lipid A → UDP + galactosyl-glucosyl-inner core oligosaccharide lipid A in the cytosol. galactosyltransferase I (LPS core synthesis), no gene assigned.
- UDP-glucose + galactosyl-glucosyl-inner core oligosaccharide lipid A → UDP + glucosyl-galactosyl-glucosyl-inner core oligosaccharide lipid A in the cytosol. glucosyltransferase II (LPS core synthesis), no gene assigned.
- UDP-glucose + glucosyl-galactosyl-glucosyl-inner core oligosaccharide lipid A → UDP + glucosyl-glucosyl-galactosyl-glucosyl-inner core oligosaccharide lipid A in the cytosol. glucosyltransferase III (LPS core synthesis), no gene assigned.
- ADP-L-glycero-D-manno-heptose + glucosyl-glucosyl-galactosyl-glucosyl-inner core oligosaccharide lipid A → ADP + core oligosaccharide lipid A in the cytosol. heptosyltransferase IV (LPS core synthesis), no gene assigned.

Genes: CH92_RS18665, CH92_RS18610, CH92_RS18670